EMBL GEMs Mycobacterium icosiumassiliensis 8WA6: TCA cycle
Organism: Mycobacterium icosiumassiliensis 8WA6
4 reactions and 7 genes.
The model file names no subsystems; reactions are grouped by the subsystem or pathway that their identifiers have in BiGG, VMH, KEGG or MetaCyc, so a group may be only a fragment of its pathway.

reaction | equation | compartment | EC | gene rule | PMID
2-oxoglutarate synthase (rev) | 2-Oxoglutarate + Coenzyme A + H+ + Oxidized ferredoxin -> CO2 + Succinyl-CoA + Reduced ferredoxin | cytosol | 1.2.7.3 | - | -
Pyruvate carboxylase | ATP + Bicarbonate + Pyruvate -> ADP + H+ + Oxaloacetate + Phosphate | cytosol | 6.4.1.1 | WP_036458599.1 or WP_067972346.1 or WP_067972526.1 | -
Pyruvate dehydrogenase (dihydrolipoamide dehydrogenase) reversible | Nicotinamide adenine dinucleotide + Dihydrolipoamide -> H+ + Nicotinamide adenine dinucleotide - reduced + Lipoamide | cytosol | 1.8.1.4 | WP_067966657.1 or WP_067970831.1 or (WP_096867486.1 and WP_096867541.1) | -
Oxoglutarate dehydrogenase (lipoamide) | 2-Oxoglutarate + H+ + Lipoamide <-> CO2 + S Succinyldihydrolipoamide | cytosol | 1.2.4.2 | - | -